Methylglyoxal Metabolism in an organism or community that the file does not name
Subsystem of CA2 (SystemsBioinformatics/pub-data), a genome-scale metabolic model of an organism or community that the file does not name. It holds 5 reactions and 8 genes.
The model file names no subsystems; reactions are grouped by the subsystem or pathway that their identifiers have in BiGG, VMH, KEGG or MetaCyc, so a group may be only a fragment of its pathway.

reaction | equation | compartment | EC | gene rule | PMID
Lacaldehyde reductase (R-propane-1,2-diol forming) | H+ + NADH + D-Lactaldehyde <-> (R)-Propane-1,2-diol + NAD+ | cytosol | 1.1.1.77 | BP2820 | -
Methylglyoxal synthase | Dihydroxyacetone phosphate -> Phosphate + Methylglyoxal | cytosol | 4.2.3.3 | BP1806 (can also be spontaneous) | -
Aldose reductase (methylglyoxal) | H+ + NADPH + Methylglyoxal -> NADP+ + Acetol | cytosol | 1.1.1.- | BP0900 or BP0901 or BP1314 or BP1609 | -
Lactoylglutathione lyase | Methylglyoxal + Reduced glutathione -> (R)-S-Lactoylglutathione | cytosol | 4.4.1.5 | BP0038 | -
Hydroxyacylglutathione hydrolase | H2O + (R)-S-Lactoylglutathione -> H+ + D-Lactate + Reduced glutathione | cytosol | 3.1.2.6 | BP3213 | -